A KEGG organism pathway
Organism: Bacillus velezensis NAU-B3 (Prokaryotes > Bacteria > Bacilli > Bacillus)
Projected from a reference pathway through KEGG orthologs, so not all of it need apply to this organism.

Genes:
* srfAA (BAPNAU_0309): surfactin biosynthesis [K15654]
* srfAB1 (BAPNAU_0310): surfactin synthesis [K15655]
* srfAB2 (BAPNAU_0311): surfactin synthesis [K15655]
* srfAC (BAPNAU_0312): surfactin synthesis [K15656]
* bmyA (BAPNAU_1926): Non-ribosomal peptide synthetase BmyA involved in Bacillomycin D synthesis [K15661]
* bmyB (BAPNAU_1927): nonribosomal peptide synthetase BmyB involved in bacillomycin D synthesis [K15662]
* bmyC (BAPNAU_1928): Non-ribosomal peptide synthetase BmyC involved in Bacillomycin D synthesis [K15663]
* fenC (BAPNAU_1900): non-ribosomal peptide synthetase FenC involved in fengycin synthesis [K15666]
* fenD (BAPNAU_1901): non-ribosomal peptide synthetase FenD involved in fengycin synthesis [K15667]
* fenE (BAPNAU_1902): non-ribosomal peptide synthetase FenE involved in fengycin synthesis [K15668]
* fenA (BAPNAU_1897): non-ribosomal peptide synthetase FenA in volved in fengycin synthesis [K15664]
* fenB1 (BAPNAU_1898): non-ribosomal peptide synthetase FenB involved in fengycin synthesis [K15665]
* fenB2 (BAPNAU_1899): non-ribosomal peptide synthetase FenB involved in fengycin synthesis [K15665]

Name of this pathway: Nonribosomal peptide structures - Bacillus velezensis NAU-B3
KEGG pathway bamb01054
Class: Metabolism > Metabolism of terpenoids and polyketides
